bin31.mdl (vicru93/Community-scale-metabolic-modelling-in-AD): Methane metabolism
Organism: an organism or community that the file does not name
4 reactions and 8 genes.
The model file names no subsystems; reactions are grouped by the subsystem or pathway that their identifiers have in BiGG, VMH, KEGG or MetaCyc, so a group may be only a fragment of its pathway.

1. S-(hydroxymethyl)glutathione synthase (rxn04791_c0), EC 4.4.1.22
   GSH + Formaldehyde <-> S-(Hydroxymethyl)glutathione  (cytosol)

2. ATP:D-fructose-6-phosphate 1-phosphotransferase (rxn00545_c0), EC 2.7.1.11
   ATP + D-fructose-6-phosphate -> ADP + H+ + D-fructose-1,6-bisphosphate  (cytosol)
   Genes: bin31_IDBA_re-assembly_contigs.fa_assembly.RAST.CDS.1182_mRNA and bin31_IDBA_re-assembly_contigs.fa_assembly.RAST.CDS.1182 and bin31_IDBA_re-assembly_contigs.fa_assembly.RAST.CDS.1139_mRNA and bin31_IDBA_re-assembly_contigs.fa_assembly.RAST.CDS.1139

3. D-Fructose-1,6-bisphosphate 1-phosphohydrolase (rxn00549_c0), EC 3.1.3.11
   H2O + D-fructose-1,6-bisphosphate -> Phosphate + D-fructose-6-phosphate  (cytosol)
   Genes: bin31_IDBA_re-assembly_contigs.fa_assembly.RAST.CDS.1361_mRNA and bin31_IDBA_re-assembly_contigs.fa_assembly.RAST.CDS.1361

4. D-fructose-1,6-bisphosphate D-glyceraldehyde-3-phosphate-lyase (glycerone-phosphate-forming) (rxn00786_c0), EC 4.1.2.13
   D-fructose-1,6-bisphosphate <-> Glycerone-phosphate + Glyceraldehyde3-phosphate  (cytosol)
   Genes: bin31_IDBA_re-assembly_contigs.fa_assembly.RAST.CDS.811_mRNA and bin31_IDBA_re-assembly_contigs.fa_assembly.RAST.CDS.811